blankName (saracardoso/Metabolic_Models): Prostaglandin biosynthesis
Organism: Homo sapiens
61 reactions and 39 genes.

- arachidonate + 2 O2 -> prostaglandin G2 in the endoplasmic reticulum. MAR01305 (EC 1.14.99.1), encoded by PTGS2 or PTGS1. PMID 4521806, 4776443. Closed in the default model.
- 2 H+ + prostaglandin G2 -> H2O + prostaglandin H2 in the endoplasmic reticulum. MAR01307 (EC 1.14.99.1), encoded by PTGS2 or PTGS1. PMID 4514999. Closed in the default model.
- prostaglandin H2 -> prostaglandin I2 in the endoplasmic reticulum. MAR01308 (EC 5.3.99.4), encoded by PTGIS. PMID 15115769. Closed in the default model.
- prostaglandin H2 -> thromboxane A2 in the endoplasmic reticulum. MAR01313 (EC 5.3.99.5), encoded by TBXAS1. PMID 7925341, 11465543.
- H2O + thromboxane A2 <-> thromboxane B2 in the endoplasmic reticulum. MAR01315, no gene assigned.
- 6-oxo-prostaglandin F1alpha -> H2O + prostaglandin I2 in the endoplasmic reticulum. MAR01310, no gene assigned. PMID 10534257. Closed in the default model.
- 11-dehydro-thromboxane B2 + H+ + NADH <-> NAD+ + thromboxane B2 in the cytosol. NAD Dependent 11-Hydroxythromboxane B2 Dehydrogenase, no gene assigned.
- 6-oxo-prostaglandin E1 + H+ + NADH <-> 6-oxo-prostaglandin F1alpha + NAD+ in the cytosol. MAR01319, no gene assigned.
- 6-oxo-prostaglandin F1alpha -> H2O + prostaglandin I2 in the cytosol. MAR01318, no gene assigned. Closed in the default model.
- 6-oxo-prostaglandin F1alpha + 2 H+ + 2 NADH <-> H2O + 2 NAD+ + prostaglandin F1alpha in the cytosol. MAR01320, no gene assigned.
- H2O + prostaglandin A2 <-> prostaglandin E2 in the cytosol. MAR01321 (EC 4.2.1.-), encoded by RPP14 or SCARF2. PMID 10200320, 234423.
- H2O + prostaglandin B2 <-> prostaglandin E2 in the cytosol. MAR01324, no gene assigned. PMID 11447235.
- H2O + prostaglandin-PGE2-glyceryl ester <-> glycerol + H+ + prostaglandin E2 in the cytosol. MAR01341 (EC 3.1.-.-), no gene assigned. PMID 11447235.
- H2O + prostaglandin-PGE2-1-glyceryl ester <-> glycerol + H+ + prostaglandin E2 in the cytosol. MAR01342 (EC 3.1.-.-), no gene assigned. PMID 11447235.
- H2O + prostaglandin-PGE2-3-glyceryl ester <-> glycerol + H+ + prostaglandin E2 in the cytosol. MAR01343 (EC 3.1.-.-), no gene assigned. PMID 11447235.
- prostaglandin A2 -> prostaglandin C2 in the cytosol. MAR01322 (EC 5.3.-.-), no gene assigned. PMID 234423. Closed in the default model.
- prostaglandin B2 -> prostaglandin C2 in the cytosol. MAR01323 (EC 5.3.3.9), no gene assigned. PMID 234423. Closed in the default model.
- 15-keto-prostaglandin F2alpha + H+ + NADH <-> NAD+ + prostaglandin F2alpha in the cytosol. MAR01328, no gene assigned.
- NAD+ + prostaglandin F2alpha -> H+ + NADH + prostaglandin H2 in the cytosol. MAR01325 (EC 1.1.1.188), encoded by AKR1C3.
- prostaglandin H2 -> prostaglandin E2 in the cytosol. MAR01312 (EC 5.3.99.3), encoded by PTGES3 or PTGES2 or PTGES. PMID 10922363.
- prostaglandin H2 -> prostaglandin D2 in the cytosol. MAR01330 (EC 5.3.99.2), encoded by PTGDS or HPGDS.
- H+ + NADPH + prostaglandin D2 <-> NADP+ + prostaglandin F2alpha in the cytosol. MAR01329 (EC 1.1.1.188), encoded by AKR1C3.
- NADP+ + prostaglandin F2alpha -> H+ + NADPH + prostaglandin H2 in the cytosol. MAR01326 (EC 1.1.1.188), encoded by AKR1C3. PMID 12543809, 7948008.
- 12(S)-HHT + H+ + malonic-dialdehyde <-> prostaglandin H2 in the cytosol. MAR01339 (EC 5.3.99.5), encoded by TBXAS1. PMID 6812567, 6440597, 11097184, 6440597.
- NADP+ + prostaglandin F2alpha -> H+ + NADPH + prostaglandin E2 in the cytosol. MAR01327 (EC 1.1.1.184, 1.1.1.189), encoded by DHRS4 or CBR1 or CBR3 or AKR1C3.
- 15-dehydro-prostaglandin D2 + H+ + NADPH <-> NADP+ + prostaglandin D2 in the cytosol. MAR01336, no gene assigned.
- 15-deoxy-delta-12,14-PGD2 + H2O <-> prostaglandin D2 in the cytosol. MAR01338, no gene assigned.
- 9-deoxy-delta12-PGD2 + H2O <-> 2 H+ + prostaglandin D2 in the cytosol. MAR01383, no gene assigned. PMID 9755286.
- H2O + prostaglandin J2 <-> prostaglandin D2 in the endoplasmic reticulum. MAR01333, no gene assigned. PMID 9755286, 10200320, 10200320, 11786541, 8521498, 8521498, 11786541.
- 15-deoxy-PGD2 + H2O -> prostaglandin D2 in the cytosol. MAR01334, no gene assigned. PMID 8521498, 11786541. Closed in the default model.
- delta-12-prostaglandin J2 + H2O -> prostaglandin D2 in the endoplasmic reticulum. MAR01335, no gene assigned. PMID 9755286. Closed in the default model.
- 13,14-dihydro-15-keto-PGD2 <-> 15-dehydro-prostaglandin D2 + 2 H+ in the cytosol. MAR01337, no gene assigned.
- 15-oxo-prostaglandin E2-glyceryl ester + H+ + NADPH <-> NADP+ + prostaglandin-PGE2-glyceryl ester in the cytosol. MAR01344 (EC 1.1.1.141), encoded by HPGD.
- H2O + prostaglandin-PGB2-glyceryl ester <-> prostaglandin-PGE2-glyceryl ester in the cytosol. MAR01345, no gene assigned. PMID 11447235.
- 2-arachidonoylglycerol + H2O -> arachidonate + glycerol + H+ in the cytosol. MAR01347 (EC 3.5.1.99), encoded by FAAH. PMID 12023533, 11585048. Closed in the default model.
- arachidonate + ethanolamine -> anandamide + H2O in the cytosol. MAR01346 (EC 3.5.1.99), encoded by FAAH. PMID 11585048, 12023533, 12060782, 11585048.
- arachidonate + O2- -> 12-peroxy-(5Z,8Z,10E,14Z)-eicosatetraenoate + H+ in the cytosol. MAR01364, no gene assigned. PMID 2123555. Closed in the default model.
- 12-peroxy-(5Z,8Z,10E,14Z)-eicosatetraenoate + ascorbate + O2 -> 11,15-cyclo-12,14-cycloperoxy-8-hydroperoxy-(5Z,9E)-eicosadienoate + monodehydroascorbate in the cytosol. MAR01365, no gene assigned. PMID 2123555.
- 11,15-cyclo-12,14-cycloperoxy-8-hydroperoxy-(5Z,9E)-eicosadienoate + 4 H+ <-> 11,15-cyclo-8,12,14-trihydroxy-(5Z,9E)-eicosadienoic acid + H2O in the cytosol. MAR01366, no gene assigned. PMID 2123555.
- 2-arachidonoylglycerol + O2 -> 12-hydroperoxyeicosatetraenoate-glyceryl-ester in the cytosol. MAR01350 (EC 1.14.99.1), encoded by PTGS2 or PTGS1. PMID 12244105.
- GSH + prostaglandin A2 <-> S-(PGA2)-glutathione in the cytosol. MAR01370 (EC 2.5.1.18), encoded by MGST1 or GSTO2 or GSTP1 or MGST2 or GSTT2 or GSTZ1 or GSTT2B or GSTM1 or GSTM5 or GSTM3 or MGST3 or PTGES or GSTO1 or HPGDS or GSTM4 or GSTA4 or GSTA3 or GSTA5 or GSTK1 or GSTM2 or GSTA1 or GSTA2. PMID 9755286.
- 15-deoxy-delta-12,14-PGJ2 + H2O <-> delta-12-prostaglandin J2 in the cytosol. MAR01374, no gene assigned.
- delta-12-prostaglandin J2 <-> prostaglandin J2 in the cytosol. MAR01373, no gene assigned.
- H2O + prostaglandin J2 -> prostaglandin D2 in the cytosol. MAR01332, no gene assigned. PMID 9755286, 10200320, 10200320, 11786541, 8521498, 8521498, 11786541. Closed in the default model.
- GSH + prostaglandin J2 <-> S-(PGJ2)-glutathione in the cytosol. MAR01367 (EC 1.1.1.188, 2.5.1.18), encoded by MGST1 or GSTO2 or GSTP1 or MGST2 or GSTT2 or GSTZ1 or GSTT2B or GSTM1 or GSTM5 or GSTM3 or MGST3 or PTGES or GSTO1 or HPGDS or GSTM4 or GSTA4 or GSTA3 or GSTA5 or AKR1C3 or GSTK1 or GSTM2 or GSTA1 or GSTA2. PMID 9755286, 9755286.
- delta-12-prostaglandin J2 + GSH <-> S-(9-deoxy-delta9,12-PGD2)-glutathione in the cytosol. MAR01379 (EC 2.5.1.18), encoded by MGST1 or GSTO2 or GSTP1 or MGST2 or GSTT2 or GSTZ1 or GSTT2B or GSTM1 or GSTM5 or GSTM3 or MGST3 or PTGES or GSTO1 or HPGDS or GSTM4 or GSTA4 or GSTA3 or GSTA5 or GSTK1 or GSTM2 or GSTA1 or GSTA2. PMID 9755286.
- H+ + NADPH + S-(9-deoxy-delta9,12-PGD2)-glutathione <-> NADP+ + S-(11-OH-9-deoxy-delta9,12-PGD2)-glutathione in the cytosol. MAR01382 (EC 1.1.1.188), encoded by AKR1C3. PMID 9755286.
- 15-deoxy-prostaglandin J2 + H2O -> prostaglandin J2 in the cytosol. MAR01375, no gene assigned. PMID 10200320, 8521498, 11786541. Closed in the default model.
- 15-deoxy-prostaglandin J2 + H2O -> delta-12-prostaglandin J2 in the cytosol. MAR01376, no gene assigned. PMID 11786541, 8521498, 11786541, 8521498. Closed in the default model.
- 9-deoxy-delta12-PGD2 + GSH <-> S-(9-deoxy-delta12-PGD2)-glutathione in the cytosol. MAR01384 (EC 2.5.1.18), encoded by MGST1 or GSTO2 or GSTP1 or MGST2 or GSTT2 or GSTZ1 or GSTT2B or GSTM1 or GSTM5 or GSTM3 or MGST3 or PTGES or GSTO1 or HPGDS or GSTM4 or GSTA4 or GSTA3 or GSTA5 or GSTK1 or GSTM2 or GSTA1 or GSTA2. PMID 9755286.
- H+ + NADPH + S-(9-deoxy-delta12-PGD2)-glutathione <-> NADP+ + S-(11-hydroxy-9-deoxy-delta12-PGD2)-glutathione in the cytosol. MAR01387 (EC 1.1.1.188), encoded by AKR1C3. PMID 9755286.
- dihomo-gamma-linolenate + O2 -> 15-HpETrE in the cytosol. MAR01388 (EC 1.13.11.33), encoded by ALOX15 or ALOX15B. Closed in the default model.
- 15(S)-HETrE + H2O -> 15-HpETrE + 2 H+ in the cytosol. MAR01389, no gene assigned. PMID 10617998, 1329675. Closed in the default model.
- dihomo-gamma-linolenate + 2 O2 -> prostaglandin G1 in the cytosol. MAR01390 (EC 1.14.99.1), encoded by PTGS2 or PTGS1. PMID 9115911, 9732298.
- dihomo-gamma-linolenate + 2 O2 -> prostaglandin G1 in the endoplasmic reticulum. MAR01391 (EC 1.14.99.1), encoded by PTGS2 or PTGS1. PMID 9115911, 9732298.
- 2 H+ + prostaglandin G1 <-> H2O + prostaglandin H1 in the endoplasmic reticulum. MAR01393 (EC 1.14.99.1), encoded by PTGS2 or PTGS1.
- H2O + prostaglandin A1 <-> prostaglandin E1 in the cytosol. MAR01395 (EC 4.2.1.-), encoded by RPP14 or SCARF2. PMID 234423.
- prostaglandin E1 <-> prostaglandin H1 in the cytosol. MAR01394 (EC 5.3.99.3), encoded by PTGES3 or PTGES2 or PTGES. PMID 9732298, 9115911.
- GSH + prostaglandin A1 <-> S-(PGA1)-glutathione in the cytosol. MAR01398 (EC 2.5.1.18), encoded by MGST1 or GSTO2 or GSTP1 or MGST2 or GSTT2 or GSTZ1 or GSTT2B or GSTM1 or GSTM5 or GSTM3 or MGST3 or PTGES or GSTO1 or HPGDS or GSTM4 or GSTA4 or GSTA3 or GSTA5 or GSTK1 or GSTM2 or GSTA1 or GSTA2. PMID 9755286.
- prostaglandin A1 -> prostaglandin C1 in the cytosol. MAR01401 (EC 5.3.3.9), no gene assigned. PMID 234423. Closed in the default model.
- prostaglandin B1 -> prostaglandin C1 in the cytosol. MAR01402 (EC 5.3.3.9), no gene assigned. PMID 234423. Closed in the default model.